One subsystem of iSyp821 (desmondlun/MOST), a genome-scale metabolic model of an organism or community that the file does not name: 11 reactions and 9 genes.

1. 4-amino-5-hydroxymethyl-2-methylpyrimidine synthetase
   H2O + 5-amino-1-(5-phospho-D-ribosyl)imidazole <=> 0.5 O2 + Phosphate + 2 H+ + Glycolaldehyde + 4-Amino-5-hydroxymethyl-2-methylpyrimidine  (cytosol)
   Genes: A0831

2. ATP:4-amino-5-hydroxymethyl-2-methylpyrimidine 5-phosphotransferase, EC 2.7.1.49
   ATP + 4-Amino-5-hydroxymethyl-2-methylpyrimidine => ADP + 4-Amino-5-phosphomethyl-2-methylpyrimidine  (cytosol)
   Genes: A0025

3. ATP:4-amino-2-methyl-5-phosphomethylpyrimidine phosphotransferase, EC 2.7.4.7
   ATP + 4-Amino-5-phosphomethyl-2-methylpyrimidine => ADP + 2-Methyl-4-amino-5-hydroxymethylpyrimidine diphosphate  (cytosol)
   Genes: A0025

4. ATP:nicotinamide-nucleotide adenylyltransferase
   ATP + H+ + NMN <=> Nicotinamide adenine dinucleotide + Diphosphate  (cytosol)
   Genes: A0878

5. 5-Aminolevulinate hydro-lyase(adding 5-aminolevulinate and, EC 4.2.1.24
   2 5-Amino-4-oxopentanoate => 2 H2O + H+ + Porphobilinogen  (cytosol)
   Genes: G0127 or A1753

6. (R)-4'-Phosphopantothenate:L-cysteine ligase
   ATP + L-Cysteine + D-4'-Phosphopantothenate => H+ + Diphosphate + AMP + N-((R)-4-Phosphopantothenoyl)-L-cysteine  (cytosol)
   Genes: A1427

7. N-[(R)-4'-Phosphopantothenoyl]-L-cysteine carboxy-lyase, EC 4.1.1.36
   H+ + N-((R)-4-Phosphopantothenoyl)-L-cysteine => CO2 + Pantetheine 4'-phosphate  (cytosol)
   Genes: A1427

8. ATP:pantetheine-4'-phosphate adenylyltransferase
   ATP + H+ + Pantetheine 4'-phosphate <=> Diphosphate + Dephospho-CoA  (cytosol)
   Genes: A0316

9. ATP:dephospho-CoA 3'-phosphotransferase, EC 2.7.1.24
   ATP + Dephospho-CoA => ADP + H+ + Coenzyme A  (cytosol)
   Genes: A2714

10. phosphopantothenate-cysteine ligase, EC 6.3.2.5
   CTP + L-Cysteine + D-4'-Phosphopantothenate => H+ + Diphosphate + CMP + N-((R)-4-Phosphopantothenoyl)-L-cysteine  (cytosol)
   Genes: A1427

11. S-Adenosyl-L-methionine:uroporphyrin-III C-methyltransferase, EC 2.1.1.107
   2 S-Adenosyl-L-methionine + Uroporphyrinogen III => 2 S-Adenosyl-L-homocysteine + H+ + dihydrosirohydrochlorin  (cytosol)
   Genes: A2769

Genes: A0831, A2714, A0025, A0878, G0127, A1753, A1427, A0316, A2769

Subsystem: Coenzymes and prosthetic groups